A KEGG organism pathway
Organism: Sphingobium sp. MI1205 (Prokaryotes > Bacteria > Alphaproteobacteria > Sphingobium)
Derived from the reference map by orthology, which does not show that the pathway is active here.

[Reactions]
* 1,2-Dichloroethane => 2-Chloroethanol. 1,2-Dichloroethane + H2O <=> 2-Chloroethanol + Hydrochloric acid (R05284, EC 3.8.1.5). Catalysed by haloalkane dehalogenase: K663_20098, K663_22528, K663_22543.
* 2-Chloroethanol => Chloroacetaldehyde. 2-Chloroethanol + 2 Ferricytochrome c <=> Chloroacetaldehyde + 2 Ferrocytochrome c + 2 H+ (R05285, EC 1.1.2.8). Catalysed by alcohol dehydrogenase (cytochrome c): K663_19553.
* Chloroacetaldehyde => Chloroacetic acid. Chloroacetaldehyde + NAD+ + H2O <=> Chloroacetic acid + NADH + H+ (R05286, EC 1.2.1.3). Catalysed by aldehyde dehydrogenase (NAD+): K663_05895.
* Chloroacetic acid => Glycolate. Chloroacetic acid + H2O <=> Glycolate + Hydrochloric acid (R05287, EC 3.8.1.2). Catalysed by 2-haloacid dehalogenase: K663_05940, K663_13315.
* trans-1,3-Dichloropropene => trans-3-Chloro-2-propene-1-ol. trans-1,3-Dichloropropene + H2O <=> trans-3-Chloro-2-propene-1-ol + Hydrochloric acid (R05367, EC 3.8.1.5). Catalysed by haloalkane dehalogenase: K663_20098, K663_22528, K663_22543.
* trans-3-Chloro-2-propene-1-ol => trans-3-Chloroallyl aldehyde. trans-3-Chloro-2-propene-1-ol + NAD+ <=> trans-3-Chloroallyl aldehyde + NADH + H+ (R05233, EC 1.1.1.1). Catalysed by S-(hydroxymethyl)glutathione dehydrogenase / alcohol dehydrogenase: K663_00335; alcohol dehydrogenase, propanol-preferring: K663_04995, K663_08735, K663_19388.
* trans-3-Chloroallyl aldehyde => trans-3-Chloroacrylic acid. trans-3-Chloroallyl aldehyde + H2O <=> trans-3-Chloroacrylic acid + 2 H+ (R05237, EC 1.2.1.3). Catalysed by aldehyde dehydrogenase (NAD+): K663_05895.
* cis-1,3-Dichloropropene => cis-3-Chloro-2-propene-1-ol. cis-1,3-Dichloropropene + H2O <=> cis-3-Chloro-2-propene-1-ol + Hydrochloric acid (R05368, EC 3.8.1.5). Catalysed by haloalkane dehalogenase: K663_20098, K663_22528, K663_22543.
* cis-3-Chloro-2-propene-1-ol => cis-3-Chloroallyl aldehyde. cis-3-Chloro-2-propene-1-ol + NAD+ <=> cis-3-Chloroallyl aldehyde + NADH + H+ (R05234, EC 1.1.1.1). Catalysed by S-(hydroxymethyl)glutathione dehydrogenase / alcohol dehydrogenase: K663_00335; alcohol dehydrogenase, propanol-preferring: K663_04995, K663_08735, K663_19388.
* cis-3-Chloroallyl aldehyde => cis-3-Chloroacrylic acid. cis-3-Chloroallyl aldehyde + H2O <=> cis-3-Chloroacrylic acid + 2 H+ (R05238, EC 1.2.1.3). Catalysed by aldehyde dehydrogenase (NAD+): K663_05895.

This pathway is Chloroalkane and chloroalkene degradation - Sphingobium sp. MI1205.
KEGG pathway spmi00625
Class: Metabolism > Xenobiotics biodegradation and metabolism
